One subsystem of AGORA2 Streptococcus agalactiae FSL S3 105, a genome-scale metabolic model of Streptococcus agalactiae FSL S3 105, version 2.01: 4 reactions and 9 genes.

1. CDP-3,6-dideoxy-D-glucose 2-epimerase
   CDP-3,6-dideoxy-D-glucose ⇌ CDP-3,6-dideoxy-D-mannose  (cytosol)
   Genes: SAG0023_RS13560 or neuC

2. Glucose-1-Phosphate Thymidylyltransferase, EC 2.7.7.24
   dTTP + D-Glucose 1-phosphate + H+ → dTDP-glucose(2-) + Diphosphate  (cytosol)
   Genes: rfbA or SAG0023_RS0112330

3. DTDPglucose 4, 6-Dehydratase, EC 4.2.1.46
   dTDP-glucose(2-) → dTDP-4-dehydro-6-deoxy-alpha-D-glucose(2-) + H2O  (cytosol)
   Genes: SAG0023_RS22845 or SAG0023_RS19540 or WP_000134275.1

4. ATP:D-ribose-5-phosphate 1-phosphotransferase
   ATP + alpha-D-Ribose 5-phosphate ⇌ ADP + H+ + D-Ribose 1,5-bisphosphate  (cytosol)
   Genes: SAG0023_RS16585 or QOR44_RS05390

Subsystem: Nucleotide sugar metabolism